# Cardiolipin Biosynthesis CL(a-13:0/a-15:0/i-15:0/25:0) (SMP0360527)

Organism: Homo sapiens
Category: Metabolite Pathway / Metabolic

## Summary
Cardiolipin (CL) is an important component of the inner mitochondrial membrane where it constitutes about 20% of the total lipid composition. It is essential for the optimal function of numerous enzymes that are involved in mitochondrial energy metabolism (Wikipedia). Cardiolipin biosynthesis occurs mainly in the mitochondria, but there also exists an alternative synthesis route for CDP-diacylglycerol that takes place in the endoplasmic reticulum. This second route may supplement this pathway. All membrane-localized enzymes are coloured dark green in the image. First, dihydroxyacetone phosphate (or glycerone phosphate) from glycolysis is used by the cytosolic enzyme glycerol-3-phosphate dehydrogenase [NAD(+)] to synthesize sn-glycerol 3-phosphate. Second, the mitochondrial outer membrane enzyme glycerol-3-phosphate acyltransferase esterifies an acyl-group to the sn-1 position of sn-glycerol 3-phosphate to form 1-acyl-sn-glycerol 3-phosphate (lysophosphatidic acid or LPA). Third, the enzyme 1-acyl-sn-glycerol-3-phosphate acyltransferase converts LPA into phosphatidic acid (PA or 1,2-diacyl-sn-glycerol 3-phosphate) by esterifying an acyl-group to the sn-2 position of the glycerol backbone. PA is then transferred to the inner mitochondrial membrane to continue cardiolipin synthesis. Fourth, magnesium-dependent phosphatidate cytidylyltransferase catalyzes the conversion of PA into CDP-diacylglycerol. Fifth, CDP-diacylglycerol--glycerol-3-phosphate 3-phosphatidyltransferase synthesizes phosphatidylglycerophosphate (PGP). Sixth, phosphatidylglycerophosphatase and protein-tyrosine phosphatase dephosphorylates PGP to form phosphatidylglycerol (PG). Last, cardiolipin synthase catalyzes the synthesis of cardiolipin by transferring a phosphatidyl group from a second CDP-diacylglycerol to PG. It requires a divalent metal cation cofactor.

## Proteins
Glycerol-3-phosphate dehydrogenase [NAD(+)], cytoplasmic (GPD1, P21695); 1-Acyl-sn-glycerol-3-phosphate acyltransferase epsilon (AGPAT5, Q9NUQ2); Phosphatidate cytidylyltransferase 2 (CDS2, O95674); CDP-diacylglycerol--glycerol-3-phosphate 3-phosphatidyltransferase, mitochondrial (PGS1, Q32NB8); Phosphatidylglycerophosphatase and protein-tyrosine phosphatase 1 (PTPMT1, Q8WUK0); Cardiolipin synthase (CRLS1, Q9UJA2); Glycerol-3-phosphate acyltransferase

## Genes in the diagram
GPAM

## Metabolites
Anteisopentadecanoyl-CoA; Anteisotridecanoyl-CoA; CDP-DG(a-13:0/a-15:0); Coenzyme A; Cytidine monophosphate; Cytidine triphosphate; Dihydroxyacetone phosphate; Glycerol 3-phosphate; Hydrogen Ion; LysoPA(a-13:0/0:0); NAD; NADH; PA(a-13:0/a-15:0); PG(16:0/16:0); PGP(a-13:0/a-15:0); Phosphate; Pyrophosphate; Water

## Reactions among these elements
1. Dihydroxyacetone phosphate + NADH => Glycerol 3-phosphate + NAD; catalyst: Glycerol-3-phosphate dehydrogenase [NAD(+)], cytoplasmic (GPD1)
2. Anteisotridecanoyl-CoA + Glycerol 3-phosphate => Coenzyme A + LysoPA(a-13:0/0:0); catalyst: Glycerol-3-phosphate acyltransferase (GPAM)
3. LysoPA(a-13:0/0:0) + Anteisopentadecanoyl-CoA => PA(a-13:0/a-15:0) + Coenzyme A; catalyst: 1-Acyl-sn-glycerol-3-phosphate acyltransferase epsilon (AGPAT5)
4. Cytidine triphosphate + PA(a-13:0/a-15:0) => Pyrophosphate + CDP-DG(a-13:0/a-15:0); catalyst: Phosphatidate cytidylyltransferase 2 (CDS2)
5. CDP-DG(a-13:0/a-15:0) + Glycerol 3-phosphate => PGP(a-13:0/a-15:0) + Cytidine monophosphate; catalyst: CDP-diacylglycerol--glycerol-3-phosphate 3-phosphatidyltransferase, mitochondrial (PGS1)

## References
PMID 16678169, PMID 21173190, PMID 22409430, PMID 18238778, PMID 16460752, PMID 24549054, PMID 7772607, PMID 14702039, PMID 17974005